# Cardiolipin Biosynthesis CL(14:1(11Z)/14:1(9Z)/16:1(11Z)/28:0) (SMP0008746, PW009604)

Organism: Saccharomyces cerevisiae
Category: Metabolite Pathway / Metabolic

## Summary
The biosynthesis of cardiolipin (CL) begins in the endoplasmic reticulum. Glycerone phosphate interacts with an NADPH resulting in the release of NADP and glycerol 3-phosphate. Glycerol 3-phosphate reacts with glycerol-3-phosphate O-acyltransferase resulting in the release of 1-acyl-sn-glycerol 3-phosphate (lysophosphatidic acid or LysoPA). The resulting compound reacts with an acyl-CoA via lysophosphatidate acyltransferase, resulting in the release of a phosphatidic acid (PA or 1,2-diacyl-sn-glycerol 3-phosphate). Phosphatidic acid is transported to the mitochondrial outer membrane. Once in, it gets transported into the mitochondrial inner membrane. The phosphatidic acid reacts with cytidine triphosphate through a phosphatidate cytidyltransferase resulting in the release of a CDP-diacylglycerol (CDP-DG). The resulting compound reacts with a glycerol 3-phosphate through a CDP-diacylglycerol-glycerol-3-phosphate 3-phosphatidyltransferase resulting in the release of cytidine monophosphate and phosphatidylglycerophosphate (PGP). PGP reacts with phosphatidylglycerophosphatase GEP4 resulting in the release of phosphatidylglycerol (PG). PG reacts with a CDP-DG through a cardiolipin synthase resulting in the release of CL and cytidine monophosphate. Cardiolipin remodelling begins with the removal of an acyl chain to form 1-monolysocardiolipin (1-MLCL) via the lipase Cld1p. This is followed by the enzyme Taz1p transferring an acyl chain from a phospholipid (e.g. phosphatidylcholine) to reform cardiolipin.

## Proteins
Glycerol-3-phosphate O-acyltransferase 2 (GPT2, P36148); Glycerol-3-phosphate O-acyltransferase 1 (SCT1, P32784); acyl-CoA:lyso-phospholipid acyltransferase (ALE1, Q08548); Probable 1-acyl-sn-glycerol-3-phosphate acyltransferase (SLC1, P33333); Lipase 4 (TGL4, P36165); Lysophosphatidic acid:oleoyl-CoA acyltransferase 1 (LOA1, Q06508); Lipase 5 (TGL5, Q12043); CDP-diacylglycerol--glycerol-3-phosphate 3-phosphatidyltransferase (PGS1, P25578); Phosphatidate cytidylyltransferase, mitochondrial (TAM41, P53230); Phosphatidylglycerophosphatase GEP4, mitochondrial (GEP4, P38812); Protein UPS1, mitochondrial (UPS1, Q05776); Mitochondrial distribution and morphology protein 34 (MDM34, P53083); Phosphatidate cytidylyltransferase (CDS1, P38221); Mitochondrial distribution and morphology protein 35 (MDM35, O60200); Maintenance of mitochondrial morphology protein 1 (MMM1, P41800); Mitochondrial distribution and morphology protein 10 (MDM10, P18409); Mitochondrial distribution and morphology protein 12 (MDM12, Q92328); Cardiolipin synthase (CMP-forming) (CRD1, Q07560); lipase Cldp1 (CENPK1137D_3078, N1P9W4); transacylase Taz1p (CENPK1137D_1833, N1NWI7)

## Metabolites
(2E)-Hexadecenoyl-CoA; 1-MLCL(0:0/16:0/16:0/16:0); 1-palmitoylglycerol 3-phosphate; 2-MLCL(16:0/16:0/16:0/0:0); CDP-DG(14:1(11Z)/14:1(9Z)); CDP-DG(16:1(11Z)/28:0); CL(14:1(11Z)/14:1(9Z)/16:1(11Z)/28:0); Coenzyme A; Cytidine monophosphate; Cytidine triphosphate; Glycerol 3-phosphate; Glycerone phosphate; Hydrogen Ion; NADP; NADPH; PA(14:1(11Z)/14:1(9Z)); PG(16:0/16:0); PGP(16:0/16:0); Palmityl-CoA; Phosphate; Pyrophosphate; Water

## Reactions and transport
1. Hydrogen Ion + Glycerone phosphate + NADPH => NADP + Glycerol 3-phosphate
2. (2E)-Hexadecenoyl-CoA + Glycerol 3-phosphate => Coenzyme A + 1-palmitoylglycerol 3-phosphate; catalyst: Glycerol-3-phosphate O-acyltransferase (GPT2, SCT1)
3. Palmityl-CoA + 1-palmitoylglycerol 3-phosphate => Coenzyme A + PA(14:1(11Z)/14:1(9Z)); catalyst: oleoyl-CoA: lysophosphatidate acyltransferase (LOA1, ALE1, TGL4, SLC1, TGL5)
4. Transport: PA(14:1(11Z)/14:1(9Z)) [Mitochondrial Outer Membrane] => PA(14:1(11Z)/14:1(9Z)) [Inner Membrane]; transporter: Ups1/Mdm35p heterodimer (UPS1, MDM35)
5. Transport: PA(14:1(11Z)/14:1(9Z)) [Endoplasmic Reticulum] => PA(14:1(11Z)/14:1(9Z)) [Mitochondrial Outer Membrane]; transporter: ERMES COMPLEX (MMM1, MDM12, MDM10, MDM34)
6. PA(14:1(11Z)/14:1(9Z)) + Cytidine triphosphate + Hydrogen Ion => CDP-DG(14:1(11Z)/14:1(9Z)) + Pyrophosphate; catalyst: Phosphatidate cytidylyltransferase (CDS1, TAM41); EC 2.7.7.41
7. CDP-DG(14:1(11Z)/14:1(9Z)) + Glycerol 3-phosphate => Cytidine monophosphate + PGP(16:0/16:0) + Hydrogen Ion; catalyst: CDP-diacylglycerol--glycerol-3-phosphate 3-phosphatidyltransferase (PGS1); EC 2.7.8.5
8. Water + PGP(16:0/16:0) => PG(16:0/16:0) + Phosphate; catalyst: Phosphatidylglycerophosphatase GEP4, mitochondrial (GEP4); EC 3.1.3.27
9. PG(16:0/16:0) + CDP-DG(16:1(11Z)/28:0) => Cytidine monophosphate + CL(14:1(11Z)/14:1(9Z)/16:1(11Z)/28:0) + Hydrogen Ion; catalyst: Cardiolipin synthase (CMP-forming) (CRD1); EC 2.7.8.41
10. CL(14:1(11Z)/14:1(9Z)/16:1(11Z)/28:0) => CL(14:1(11Z)/14:1(9Z)/16:1(11Z)/28:0) (the change is not specified)
11. CL(14:1(11Z)/14:1(9Z)/16:1(11Z)/28:0) => 1-MLCL(0:0/16:0/16:0/16:0); catalyst: lipase Cldp1 (CENPK1137D_3078)
12. 1-MLCL(0:0/16:0/16:0/16:0) => 2-MLCL(16:0/16:0/16:0/0:0)
13. 2-MLCL(16:0/16:0/16:0/0:0) => 2-MLCL(16:0/16:0/16:0/0:0) (the change is not specified)
14. 2-MLCL(16:0/16:0/16:0/0:0) => CL(14:1(11Z)/14:1(9Z)/16:1(11Z)/28:0); catalyst: transacylase Taz1p (CENPK1137D_1833)

## References
PMID 8196651, PMID 7961476, PMID 15210723, PMID 7476212, PMID 8789261, PMID 9169874, PMID 11544256, PMID 8196765, PMID 24374639, PMID 7608137, PMID 1332308, PMID 8972579, PMID 8203164